Glycine, serine and threonine metabolism in Lacrimispora celerecrescens
Subsystem of 29354.0 (lanl/friendlyNets), a genome-scale metabolic model of Lacrimispora celerecrescens. It holds 25 reactions and 43 genes.
The model file names no subsystems; reactions are grouped by the subsystem or pathway that their identifiers have in BiGG, VMH, KEGG or MetaCyc, so a group may be only a fragment of its pathway.

reaction | equation | compartment | EC | gene rule | PMID
ATP:L-aspartate 4-phosphotransferase | ATP + L-Aspartate <-> 4-Phospho-L-aspartate + ADP | cytosol | 2.7.2.4 | MBE7719320.1 or MBE7722590.1 or MBE7718847.1 | -
L-Aspartate-4-semialdehyde:NADP+ oxidoreductase (phosphorylating) | NADPH + H+ + 4-Phospho-L-aspartate -> NADP + Phosphate + L-Aspartate4-semialdehyde | cytosol | 1.2.1.11 | MBE7721547.1 | -
L-Homoserine:NAD+ oxidoreductase | L-Homoserine + NAD <-> NADH + H+ + L-Aspartate4-semialdehyde | cytosol | 1.1.1.3 | MBE7721963.1 or MBE7718848.1 | -
L-Homoserine:NADP+ oxidoreductase | NADP + L-Homoserine <-> NADPH + H+ + L-Aspartate4-semialdehyde | cytosol | 1.1.1.3 | MBE7721963.1 or MBE7718848.1 | -
ATP:(R)-glycerate 3-phosphotransferase | Glycerate + ATP -> 3-Phosphoglycerate + ADP + H+ | cytosol | 2.7.1.31 | MBE7722847.1 or MBE7717928.1 | -
3-Phospho-D-glycerate:NAD+ 2-oxidoreductase | NAD + 3-Phosphoglycerate <-> 3-Phosphonooxypyruvate + NADH + H+ | cytosol | 1.1.1.95 | MBE7722532.1 or MBE7719628.1 or MBE7718927.1 or MBE7721027.1 or MBE7721916.1 | -
3-Phosphoserine:2-oxoglutarate aminotransferase | phosphoserine + 2-Oxoglutarate <-> L-Glutamate + 3-Phosphonooxypyruvate | cytosol | 2.6.1.52 | MBE7718926.1 | -
Aminoacetone:oxygen oxidoreductase(deaminating)(flavin-containing) | O2 + Aminoacetone + H2O -> H2O2 + 2-Oxopropanal + NH3 | cytosol | 1.4.3.21, 1.4.3.4 | MBE7720696.1 | -
D-Glycerate:NADP+ 2-oxidoreductase | NADP + Glycerate <-> Hydroxypyruvate + NADPH + H+ | cytosol | 1.1.1.79, 1.1.1.81 | MBE7719975.1 | -
D-Glycerate:NAD+ 2-oxidoreductase | NAD + Glycerate <-> NADH + H+ + Hydroxypyruvate | cytosol | 1.1.1.26, 1.1.1.29, 1.1.1.81 | MBE7719975.1 | -
O-phospho-L-homoserine phosphate-lyase (adding water;L-threonine-forming) | O-Phospho-L-homoserine + H2O -> Phosphate + L-Threonine | cytosol | 4.2.3.1, 4.2.99.2 | MBE7719295.1 | -
L-threonine ammonia-lyase (2-oxobutanoate-forming) | L-Threonine -> 2-Oxobutyrate + NH3 | cytosol | 4.3.1.19 | MBE7721560.1 | -
L-Threonine:NAD+ oxidoreductase | NAD + L-Threonine <-> L-2-Amino-acetoacetate + NADH + H+ | cytosol | 1.1.1.103 | MBE7719700.1 | -
L-threonine acetaldehyde-lyase (glycine-forming) | L-Threonine <-> Glycine + Acetaldehyde | cytosol | 4.1.2.5 | MBE7721715.1 | -
5,10-Methylenetetrahydrofolate:glycine hydroxymethyltransferase | H2O + Glycine + 5-10-Methylenetetrahydrofolate <-> Tetrahydrofolate + L-Serine | cytosol | 2.1.2.1 | MBE7719075.1 | -
L-serine ammonia-lyase | L-Serine -> NH3 + Pyruvate | cytosol | 4.2.1.13, 4.3.1.17, 4.3.1.19 | MBE7721560.1 or ((MBE7718006.1 or MBE7721690.1) and (MBE7722603.1 or MBE7721691.1 or MBE7718005.1)) | -
L-serine hydro-lyase [adding 1-C-(indol-3-yl)glycerol 3-phosphate; L-tryptophan and glyceraldehyde-3-phosphate-forming] | L-Serine + Indoleglycerol phosphate -> H2O + L-Tryptophan + Glyceraldehyde3-phosphate | cytosol | 4.2.1.20 | MBE7722303.1 and (MBE7722304.1 or MBE7717919.1) | -
L-serine hydro-lyase (adding homocysteine; L-cystathionine-forming) | L-Serine + Homocysteine -> H2O + (2R)-2-azaniumyl-4-{[(2R)-2-azaniumyl-2-carboxylatoethyl]sulfanyl}butanoate | cytosol | 4.2.1.22 | - | -
S-aminomethyldihydrolipoylprotein:(6S)-tetrahydrofolate aminomethyltransferase (ammonia-forming) | Tetrahydrofolate + S-Aminomethyldihydrolipoylprotein -> NH3 + 5-10-Methylenetetrahydrofolate + Dihydrolipolprotein | cytosol | 2.1.2.10 | MBE7718121.1 and MBE7718122.1 | -
dihydrolipoylprotein:NAD+ oxidoreductase | Dihydrolipolprotein + NAD <-> Lipoylprotein + NADH + H+ | cytosol | 1.8.1.4 | MBE7718509.1 or MBE7718117.1 or MBE7719486.1 | -
glycine:lipoylprotein oxidoreductase (decarboxylating and acceptor-aminomethylating) | Glycine + H+ + Lipoylprotein -> S-Aminomethyldihydrolipoylprotein + CO2 | cytosol | 1.4.4.2 | MBE7718120.1 or MBE7718119.1 | -
L-Allothreonine acetaldehyde-lyase | L-Allothreonine <-> Glycine + Acetaldehyde | cytosol | 4.1.2.48, 4.1.2.49, 4.1.2.5 | MBE7721715.1 | -
Acetyl-CoA:glycine C-acetyltransferase | Acetyl-CoA + Glycine -> CoA + L-2-Amino-acetoacetate | cytosol | 2.3.1.29 | MBE7719699.1 | -
Succinyl-CoA:glycine C-succinyl-transferase(decarboxylating) | Glycine + H+ + Succinyl-CoA -> CoA + CO2 + 5-Aminolevulinate | cytosol | 2.3.1.37 | - | -
choline dehydrogenase | NAD + Choline <-> Betaine aldehyde + NADH + H+ | cytosol | 1.1.1.1 | MBE7720008.1 or MBE7720732.1 or MBE7722048.1 or MBE7722565.1 or MBE7719848.1 or MBE7722185.1 | -

Genes: MBE7721560.1, MBE7718006.1, MBE7721690.1, MBE7722603.1, MBE7721691.1, MBE7718005.1, MBE7718509.1, MBE7718117.1, MBE7719486.1, MBE7719320.1, MBE7722590.1, MBE7718847.1, MBE7722847.1, MBE7717928.1, MBE7719075.1, MBE7720696.1, MBE7721963.1, MBE7718848.1, MBE7721547.1, MBE7719975.1, MBE7719295.1, MBE7718120.1, MBE7718119.1, MBE7722532.1, MBE7719628.1, MBE7718927.1, MBE7721027.1, MBE7721916.1, MBE7718121.1, MBE7718122.1, MBE7719700.1, MBE7721715.1, MBE7720008.1, MBE7720732.1, MBE7722048.1, MBE7722565.1, MBE7719848.1, MBE7722185.1, MBE7722303.1, MBE7722304.1, MBE7717919.1, MBE7719699.1, MBE7718926.1